Biosynthesis of amino acids - Acinetobacter baumannii AB0057
KEGG pathway abn01230
Organism: Acinetobacter baumannii AB0057 (Prokaryotes > Bacteria > other Gammaproteobacteria > Acinetobacter)
Genes are placed on KEGG's reference pathway by orthology. The organism may not use every step.
Class: Pathway map

## Valine/isoleucine biosynthesis, pyruvate => valine / 2-oxobutanoate => isoleucine (module M00019, complete in this genome)
1) Pyruvate => (S)-2-Acetolactate. (S)-2-Acetolactate + CO2 <=> 2 Pyruvate (R00226, EC 2.2.1.6). Catalysed by acetolactate synthase I/II/III large subunit: AB57_0624, AB57_1033; acetolactate synthase I/III small subunit: AB57_0625.
2) (S)-2-Acetolactate <=> 3-Hydroxy-3-methyl-2-oxobutanoic acid (R05071, EC 1.1.1.86). Catalysed by ketol-acid reductoisomerase: AB57_0626.
3) 3-Hydroxy-3-methyl-2-oxobutanoic acid => (R)-2,3-Dihydroxy-3-methylbutanoate. (R)-2,3-Dihydroxy-3-methylbutanoate + NADP+ <=> 3-Hydroxy-3-methyl-2-oxobutanoic acid + NADPH + H+ (R04440, EC 1.1.1.86). Catalysed by ketol-acid reductoisomerase: AB57_0626.
  Alternative to steps 2-3: (S)-2-Acetolactate => (R)-2,3-Dihydroxy-3-methylbutanoate. (R)-2,3-Dihydroxy-3-methylbutanoate + NADP+ <=> (S)-2-Acetolactate + NADPH + H+ (R04439, EC 1.1.1.86). Catalysed by ketol-acid reductoisomerase: AB57_0626.
4) (R)-2,3-Dihydroxy-3-methylbutanoate => 3-Methyl-2-oxobutanoic acid. (R)-2,3-Dihydroxy-3-methylbutanoate <=> 3-Methyl-2-oxobutanoic acid + H2O (R04441, EC 4.2.1.9). Catalysed by dihydroxy-acid dehydratase: AB57_3911.
5) 3-Methyl-2-oxobutanoic acid <=> L-Valine. L-Valine + 2-Oxoglutarate <=> 3-Methyl-2-oxobutanoic acid + L-Glutamate (R01214, EC 2.6.1.42). Catalysed by branched-chain amino acid aminotransferase: AB57_3409.
6) New starting compound: 2-Oxobutanoate => (S)-2-Aceto-2-hydroxybutanoate. Pyruvate + 2-Oxobutanoate <=> (S)-2-Aceto-2-hydroxybutanoate + CO2 (R08648, EC 2.2.1.6). Catalysed by acetolactate synthase I/II/III large subunit: AB57_0624, AB57_1033; acetolactate synthase I/III small subunit: AB57_0625.
7) (S)-2-Aceto-2-hydroxybutanoate <=> (R)-3-Hydroxy-3-methyl-2-oxopentanoate (R05069, EC 1.1.1.86). Catalysed by ketol-acid reductoisomerase: AB57_0626.
8) (R)-3-Hydroxy-3-methyl-2-oxopentanoate => (R)-2,3-Dihydroxy-3-methylpentanoate. (R)-2,3-Dihydroxy-3-methylpentanoate + NADP+ <=> (R)-3-Hydroxy-3-methyl-2-oxopentanoate + NADPH + H+ (R05068, EC 1.1.1.86). Catalysed by ketol-acid reductoisomerase: AB57_0626.
9) (R)-2,3-Dihydroxy-3-methylpentanoate => (S)-3-Methyl-2-oxopentanoic acid. (R)-2,3-Dihydroxy-3-methylpentanoate <=> (S)-3-Methyl-2-oxopentanoic acid + H2O (R05070, EC 4.2.1.9). Catalysed by dihydroxy-acid dehydratase: AB57_3911.
10) (S)-3-Methyl-2-oxopentanoic acid <=> L-Isoleucine. L-Isoleucine + 2-Oxoglutarate <=> (S)-3-Methyl-2-oxopentanoic acid + L-Glutamate (R02199, EC 2.6.1.42). Catalysed by branched-chain amino acid aminotransferase: AB57_3409.

## Lysine biosynthesis, succinyl-DAP pathway, aspartate => lysine (module M00016, complete in this genome)
1) L-Aspartate => 4-Phospho-L-aspartate. ATP + L-Aspartate <=> ADP + 4-Phospho-L-aspartate (R00480, EC 2.7.2.4). Catalysed by aspartate kinase: AB57_1224.
2) 4-Phospho-L-aspartate => L-Aspartate 4-semialdehyde. L-Aspartate 4-semialdehyde + Orthophosphate + NADP+ <=> 4-Phospho-L-aspartate + NADPH + H+ (R02291, EC 1.2.1.11). Catalysed by aspartate-semialdehyde dehydrogenase: AB57_0507.
3) L-Aspartate 4-semialdehyde => (2S,4S)-4-Hydroxy-2,3,4,5-tetrahydrodipicolinate. L-Aspartate 4-semialdehyde + Pyruvate <=> (2S,4S)-4-Hydroxy-2,3,4,5-tetrahydrodipicolinate + H2O (R10147, EC 4.3.3.7). Catalysed by 4-hydroxy-tetrahydrodipicolinate synthase: AB57_0240, AB57_0983, AB57_3876.
4) (2S,4S)-4-Hydroxy-2,3,4,5-tetrahydrodipicolinate => 2,3,4,5-Tetrahydrodipicolinate. 2,3,4,5-Tetrahydrodipicolinate + NAD+ + H2O <=> (2S,4S)-4-Hydroxy-2,3,4,5-tetrahydrodipicolinate + NADH + H+ (R04198, EC 1.17.1.8). Catalysed by 4-hydroxy-tetrahydrodipicolinate reductase: AB57_3899. Alternatively: 2,3,4,5-Tetrahydrodipicolinate + NADP+ + H2O <=> (2S,4S)-4-Hydroxy-2,3,4,5-tetrahydrodipicolinate + NADPH + H+ (R04199, EC 1.17.1.8). Catalysed by 4-hydroxy-tetrahydrodipicolinate reductase: AB57_3899.
5) 2,3,4,5-Tetrahydrodipicolinate => N-Succinyl-2-L-amino-6-oxoheptanedioate. Succinyl-CoA + 2,3,4,5-Tetrahydrodipicolinate + H2O <=> CoA + N-Succinyl-2-L-amino-6-oxoheptanedioate (R04365, EC 2.3.1.117). Catalysed by 2,3,4,5-tetrahydropyridine-2,6-dicarboxylate N-succinyltransferase: AB57_2980.
6) N-Succinyl-2-L-amino-6-oxoheptanedioate => N-Succinyl-LL-2,6-diaminoheptanedioate. N-Succinyl-LL-2,6-diaminoheptanedioate + 2-Oxoglutarate <=> N-Succinyl-2-L-amino-6-oxoheptanedioate + L-Glutamate (R04475, EC 2.6.1.17). Catalysed by acetylornithine/N-succinyldiaminopimelate aminotransferase: AB57_2274; N-succinyldiaminopimelate aminotransferase: AB57_1704.
7) N-Succinyl-LL-2,6-diaminoheptanedioate => LL-2,6-Diaminoheptanedioate. N-Succinyl-LL-2,6-diaminoheptanedioate + H2O <=> Succinate + LL-2,6-Diaminoheptanedioate (R02734, EC 3.5.1.18). Catalysed by succinyl-diaminopimelate desuccinylase: AB57_3307.
8) LL-2,6-Diaminoheptanedioate <=> meso-2,6-Diaminoheptanedioate (R02735, EC 5.1.1.7). Catalysed by diaminopimelate epimerase: AB57_3043.
9) meso-2,6-Diaminoheptanedioate => L-Lysine. meso-2,6-Diaminoheptanedioate <=> L-Lysine + CO2 (R00451, EC 4.1.1.20). Catalysed by diaminopimelate decarboxylase: AB57_3044.

## Histidine biosynthesis, PRPP => histidine (module M00026, complete in this genome)
1) 5-Phospho-alpha-D-ribose 1-diphosphate => 1-(5-Phospho-D-ribosyl)-ATP. 1-(5-Phospho-D-ribosyl)-ATP + Diphosphate <=> ATP + 5-Phospho-alpha-D-ribose 1-diphosphate (R01071, EC 2.4.2.17). Catalysed by ATP phosphoribosyltransferase: AB57_0733; ATP phosphoribosyltransferase regulatory subunit: AB57_1314.
2) 1-(5-Phospho-D-ribosyl)-ATP => Phosphoribosyl-AMP. 1-(5-Phospho-D-ribosyl)-ATP + H2O <=> Phosphoribosyl-AMP + Diphosphate (R04035, EC 3.6.1.31). Catalysed by phosphoribosyl-AMP cyclohydrolase / phosphoribosyl-ATP pyrophosphohydrolase: AB57_0425.
3) Phosphoribosyl-AMP => 5-(5-Phospho-D-ribosylaminoformimino)-1-(5-phosphoribosyl)-imidazole-4-carboxamide. Phosphoribosyl-AMP + H2O <=> 5-(5-Phospho-D-ribosylaminoformimino)-1-(5-phosphoribosyl)-imidazole-4-carboxamide (R04037, EC 3.5.4.19). Catalysed by phosphoribosyl-AMP cyclohydrolase / phosphoribosyl-ATP pyrophosphohydrolase: AB57_0425.
4) 5-(5-Phospho-D-ribosylaminoformimino)-1-(5-phosphoribosyl)-imidazole-4-carboxamide <=> N-(5'-Phospho-D-1'-ribulosylformimino)-5-amino-1-(5''-phospho-D-ribosyl)-4-imidazolecarboxamide (R04640, EC 5.3.1.16). Catalysed by phosphoribosylformimino-5-aminoimidazole carboxamide ribotide isomerase: AB57_3687.
5) N-(5'-Phospho-D-1'-ribulosylformimino)-5-amino-1-(5''-phospho-D-ribosyl)-4-imidazolecarboxamide => D-erythro-1-(Imidazol-4-yl)glycerol 3-phosphate. N-(5'-Phospho-D-1'-ribulosylformimino)-5-amino-1-(5''-phospho-D-ribosyl)-4-imidazolecarboxamide + L-Glutamine <=> D-erythro-1-(Imidazol-4-yl)glycerol 3-phosphate + 1-(5'-Phosphoribosyl)-5-amino-4-imidazolecarboxamide + L-Glutamate (R04558, EC 4.3.2.10). Catalysed by imidazole glycerol-phosphate synthase subunit HisF: AB57_3693; imidazole glycerol-phosphate synthase subunit HisH: AB57_3683.
6) D-erythro-1-(Imidazol-4-yl)glycerol 3-phosphate => 3-(Imidazol-4-yl)-2-oxopropyl phosphate. D-erythro-1-(Imidazol-4-yl)glycerol 3-phosphate <=> 3-(Imidazol-4-yl)-2-oxopropyl phosphate + H2O (R03457, EC 4.2.1.19). Catalysed by imidazoleglycerol-phosphate dehydratase: AB57_3682.
7) 3-(Imidazol-4-yl)-2-oxopropyl phosphate => L-Histidinol phosphate. L-Histidinol phosphate + 2-Oxoglutarate <=> 3-(Imidazol-4-yl)-2-oxopropyl phosphate + L-Glutamate (R03243, EC 2.6.1.9). Catalysed by histidinol-phosphate aminotransferase: AB57_0737.
8) L-Histidinol phosphate => L-Histidinol. L-Histidinol phosphate + H2O <=> L-Histidinol + Orthophosphate (R03013, EC 3.1.3.15). Catalysed by histidinol-phosphatase: AB57_0491.
9) L-Histidinol => L-Histidinal. L-Histidinol + NAD+ <=> L-Histidinal + NADH + H+ (R03012, EC 1.1.1.23). Catalysed by histidinol dehydrogenase: AB57_0734.
10) L-Histidinal => L-Histidine. L-Histidinal + H2O + NAD+ <=> L-Histidine + NADH + H+ (R01163, EC 1.1.1.23). Catalysed by histidinol dehydrogenase: AB57_0734.

## Shikimate pathway, phosphoenolpyruvate + erythrose-4P => chorismate (module M00022, complete in this genome)
1) Phosphoenolpyruvate + D-Erythrose 4-phosphate => 2-Dehydro-3-deoxy-D-arabino-heptonate 7-phosphate. Phosphoenolpyruvate + D-Erythrose 4-phosphate + H2O <=> 2-Dehydro-3-deoxy-D-arabino-heptonate 7-phosphate + Orthophosphate (R01826, EC 2.5.1.54). Catalysed by 3-deoxy-7-phosphoheptulonate synthase: AB57_1889, AB57_2242.
2) 2-Dehydro-3-deoxy-D-arabino-heptonate 7-phosphate => 3-Dehydroquinate. 2-Dehydro-3-deoxy-D-arabino-heptonate 7-phosphate <=> 3-Dehydroquinate + Orthophosphate (R03083, EC 4.2.3.4). Catalysed by 3-dehydroquinate synthase: AB57_3642.
3) 3-Dehydroquinate => 3-Dehydroshikimate. 3-Dehydroquinate <=> 3-Dehydroshikimate + H2O (R03084, EC 4.2.1.10). Catalysed by 3-dehydroquinate dehydratase I: AB57_2217; 3-dehydroquinate dehydratase II: AB57_2358.
4) 3-Dehydroshikimate => Shikimate. Shikimate + NADP+ <=> 3-Dehydroshikimate + NADPH + H+ (R02413, EC 1.1.1.25). Catalysed by shikimate dehydrogenase: AB57_3561.
5) Shikimate => Shikimate 3-phosphate. ATP + Shikimate <=> ADP + Shikimate 3-phosphate (R02412, EC 2.7.1.71). Catalysed by shikimate kinase: AB57_3643.
6) Shikimate 3-phosphate => 5-O-(1-Carboxyvinyl)-3-phosphoshikimate. Phosphoenolpyruvate + Shikimate 3-phosphate <=> Orthophosphate + 5-O-(1-Carboxyvinyl)-3-phosphoshikimate (R03460, EC 2.5.1.19). Catalysed by cyclohexadieny/prephenate dehydrogenase / 3-phosphoshikimate 1-carboxyvinyltransferase: AB57_2630.
7) 5-O-(1-Carboxyvinyl)-3-phosphoshikimate => Chorismate. 5-O-(1-Carboxyvinyl)-3-phosphoshikimate <=> Chorismate + Orthophosphate (R01714, EC 4.2.3.5). Catalysed by chorismate synthase: AB57_1923.

## Tryptophan biosynthesis, chorismate => tryptophan (module M00023, complete in this genome)
1) Chorismate => Anthranilate. Chorismate + Ammonia <=> Anthranilate + Pyruvate + H2O (R00985, EC 4.1.3.27). Catalysed by anthranilate synthase component I: AB57_0361; anthranilate synthase component II: AB57_2786. Alternatively: Chorismate + L-Glutamine <=> Anthranilate + Pyruvate + L-Glutamate (R00986, EC 4.1.3.27). Catalysed by anthranilate synthase component I: AB57_0361; anthranilate synthase component II: AB57_2786.
2) Anthranilate => N-(5-Phospho-D-ribosyl)anthranilate. N-(5-Phospho-D-ribosyl)anthranilate + Diphosphate <=> Anthranilate + 5-Phospho-alpha-D-ribose 1-diphosphate (R01073, EC 2.4.2.18). Catalysed by anthranilate phosphoribosyltransferase: AB57_2789.
3) N-(5-Phospho-D-ribosyl)anthranilate <=> 1-(2-Carboxyphenylamino)-1-deoxy-D-ribulose 5-phosphate (R03509, EC 5.3.1.24). Catalysed by phosphoribosylanthranilate isomerase: AB57_3380.
4) 1-(2-Carboxyphenylamino)-1-deoxy-D-ribulose 5-phosphate => Indoleglycerol phosphate. 1-(2-Carboxyphenylamino)-1-deoxy-D-ribulose 5-phosphate <=> Indoleglycerol phosphate + CO2 + H2O (R03508, EC 4.1.1.48). Catalysed by indole-3-glycerol phosphate synthase: AB57_2790.
5) Indoleglycerol phosphate => L-Tryptophan. L-Serine + Indoleglycerol phosphate <=> L-Tryptophan + D-Glyceraldehyde 3-phosphate + H2O (R02722, EC 4.2.1.20). Catalysed by tryptophan synthase alpha chain: AB57_3373; tryptophan synthase beta chain: AB57_1921, AB57_3379.

## Threonine biosynthesis, aspartate => homoserine => threonine (module M00018, complete in this genome)
1) L-Aspartate => 4-Phospho-L-aspartate. Reaction R00480 (AB57_1224), as in step 1 of module M00016.
2) 4-Phospho-L-aspartate => L-Aspartate 4-semialdehyde. Reaction R02291 (AB57_0507), as in step 2 of module M00016.
3) L-Aspartate 4-semialdehyde => L-Homoserine. L-Homoserine + NAD+ <=> L-Aspartate 4-semialdehyde + NADH + H+ (R01773, EC 1.1.1.3). Catalysed by homoserine dehydrogenase: AB57_0328, AB57_1939. Alternatively: L-Homoserine + NADP+ <=> L-Aspartate 4-semialdehyde + NADPH + H+ (R01775, EC 1.1.1.3). Catalysed by homoserine dehydrogenase: AB57_0328, AB57_1939.
4) L-Homoserine => O-Phospho-L-homoserine. ATP + L-Homoserine <=> ADP + O-Phospho-L-homoserine (R01771, EC 2.7.1.39). Catalysed by phosphoserine / homoserine phosphotransferase: AB57_3275; homoserine kinase type II: AB57_3692.
5) O-Phospho-L-homoserine => L-Threonine. O-Phospho-L-homoserine + H2O <=> L-Threonine + Orthophosphate (R01466, EC 4.2.3.1). Catalysed by threonine synthase: AB57_0327.

## Ornithine biosynthesis, glutamate => ornithine (module M00028, complete in this genome)
1) L-Glutamate => N-Acetyl-L-glutamate. Acetyl-CoA + L-Glutamate <=> CoA + N-Acetyl-L-glutamate (R00259, EC 2.3.1.1). Catalysed by glutamate N-acetyltransferase / amino-acid N-acetyltransferase: AB57_0761; amino-acid N-acetyltransferase: AB57_0071.
2) N-Acetyl-L-glutamate => N-Acetyl-L-glutamate 5-phosphate. ATP + N-Acetyl-L-glutamate <=> ADP + N-Acetyl-L-glutamate 5-phosphate (R02649, EC 2.7.2.8). Catalysed by acetylglutamate kinase: AB57_0936.
3) N-Acetyl-L-glutamate 5-phosphate => N-Acetyl-L-glutamate 5-semialdehyde. N-Acetyl-L-glutamate 5-semialdehyde + Orthophosphate + NADP+ <=> N-Acetyl-L-glutamate 5-phosphate + NADPH + H+ (R03443, EC 1.2.1.38). Catalysed by N-acetyl-gamma-glutamyl-phosphate reductase: AB57_2247.
4) N-Acetyl-L-glutamate 5-semialdehyde => N-Acetylornithine. N-Acetylornithine + 2-Oxoglutarate <=> N-Acetyl-L-glutamate 5-semialdehyde + L-Glutamate (R02283, EC 2.6.1.11). Catalysed by acetylornithine/N-succinyldiaminopimelate aminotransferase: AB57_2274.
5) N-Acetylornithine => L-Ornithine. N-Acetylornithine + L-Glutamate <=> L-Ornithine + N-Acetyl-L-glutamate (R02282, EC 2.3.1.35). Catalysed by glutamate N-acetyltransferase / amino-acid N-acetyltransferase: AB57_0761.

## Pentose phosphate pathway, non-oxidative phase, fructose-6P => ribose-5P (module M00007, complete in this genome)
1) D-Fructose 6-phosphate + D-Glyceraldehyde 3-phosphate <=> D-Erythrose 4-phosphate + D-Xylulose 5-phosphate (R01067, EC 2.2.1.1). Catalysed by transketolase: AB57_1046, AB57_1047, AB57_1762.
2) D-Erythrose 4-phosphate + D-Fructose 6-phosphate <=> Sedoheptulose 7-phosphate + D-Glyceraldehyde 3-phosphate. Sedoheptulose 7-phosphate + D-Glyceraldehyde 3-phosphate <=> D-Erythrose 4-phosphate + D-Fructose 6-phosphate (R08575, EC 2.2.1.2). Catalysed by transaldolase: AB57_2386.
3) Sedoheptulose 7-phosphate + D-Glyceraldehyde 3-phosphate <=> D-Ribose 5-phosphate + D-Xylulose 5-phosphate (R01641, EC 2.2.1.1). Catalysed by transketolase: AB57_1046, AB57_1047, AB57_1762.
4) D-Xylulose 5-phosphate <=> D-Ribulose 5-phosphate. D-Ribulose 5-phosphate <=> D-Xylulose 5-phosphate (R01529, EC 5.1.3.1). Catalysed by ribulose-phosphate 3-epimerase: AB57_0753.
5) D-Ribulose 5-phosphate <=> D-Ribose 5-phosphate. D-Ribose 5-phosphate <=> D-Ribulose 5-phosphate (R01056, EC 5.3.1.6). Catalysed by ribose 5-phosphate isomerase A: AB57_2251.

## Serine biosynthesis, glycerate-3P => serine (module M00020, complete in this genome)
1) 3-Phospho-D-glycerate <=> 3-Phosphonooxypyruvate. 3-Phospho-D-glycerate + NAD+ <=> 3-Phosphonooxypyruvate + NADH + H+ (R01513, EC 1.1.1.95). Catalysed by D-3-phosphoglycerate dehydrogenase / 2-oxoglutarate reductase: AB57_3607.
2) 3-Phosphonooxypyruvate <=> O-Phospho-L-serine. O-Phospho-L-serine + 2-Oxoglutarate <=> 3-Phosphonooxypyruvate + L-Glutamate (R04173, EC 2.6.1.52). Catalysed by phosphoserine aminotransferase: AB57_3027.
3) O-Phospho-L-serine => L-Serine. O-Phospho-L-serine + H2O <=> L-Serine + Orthophosphate (R00582, EC 3.1.3.3). Catalysed by phosphoserine phosphatase: AB57_3836; phosphoserine / homoserine phosphotransferase: AB57_3275.

## Phenylalanine biosynthesis, chorismate => phenylpyruvate => phenylalanine (module M00024, complete in this genome)
1) Chorismate <=> Prephenate (R01715, EC 5.4.99.5). Catalysed by chorismate mutase: AB57_2416; chorismate mutase / prephenate dehydratase: AB57_2631.
2) Prephenate => Phenylpyruvate. Prephenate <=> Phenylpyruvate + H2O + CO2 (R01373, EC 4.2.1.51). Catalysed by chorismate mutase / prephenate dehydratase: AB57_2631.
3) Phenylpyruvate => L-Phenylalanine. L-Phenylalanine + 2-Oxoglutarate <=> Phenylpyruvate + L-Glutamate (R00694, EC 2.6.1.1, 2.6.1.57, 2.6.1.9). Catalysed by aspartate aminotransferase: AB57_2951; histidinol-phosphate aminotransferase: AB57_0737; aromatic-amino-acid transaminase: AB57_0120.

## Tyrosine biosynthesis, chorismate => arogenate => tyrosine (module M00040, complete in this genome)
1) Chorismate => Prephenate. Reaction R01715 (AB57_2416, AB57_2631), as in step 1 of module M00024.
2) Prephenate => L-Arogenate. Oxaloacetate + L-Arogenate <=> L-Aspartate + Prephenate (R01731, EC 2.6.1.57). Catalysed by aromatic-amino-acid transaminase: AB57_0120.
3) L-Arogenate => L-Tyrosine. L-Arogenate + NAD+ <=> L-Tyrosine + CO2 + NADH + H+ (R00732, EC 1.3.1.43). Catalysed by cyclohexadieny/prephenate dehydrogenase / 3-phosphoshikimate 1-carboxyvinyltransferase: AB57_2630.

## Citrate cycle, first carbon oxidation, oxaloacetate => 2-oxoglutarate (module M00010, complete in this genome)
1) Oxaloacetate + Acetyl-CoA => Citrate. Citrate + CoA <=> Acetyl-CoA + H2O + Oxaloacetate (R00351, EC 2.3.3.1, 2.3.3.5). Catalysed by citrate synthase: gltA (AB57_06550); 2-methylcitrate synthase: AB57_0123.
2) Citrate => Isocitrate. Citrate <=> cis-Aconitate + H2O (R01325, EC 4.2.1.3). Catalysed by aconitate hydratase: AB57_0636; aconitate hydratase 2 / 2-methylisocitrate dehydratase: AB57_2462. Then: Isocitrate <=> cis-Aconitate + H2O (R01900, EC 4.2.1.3). Catalysed by aconitate hydratase: AB57_0636; aconitate hydratase 2 / 2-methylisocitrate dehydratase: AB57_2462. Alternatively: Citrate <=> Isocitrate (R01324, EC 4.2.1.3). Catalysed by aconitate hydratase: AB57_0636; aconitate hydratase 2 / 2-methylisocitrate dehydratase: AB57_2462.
3) Isocitrate => 2-Oxoglutarate. Isocitrate + NADP+ <=> Oxalosuccinate + NADPH + H+ (R01899, EC 1.1.1.42). Catalysed by isocitrate dehydrogenase: AB57_2919, AB57_2921. Then: Oxalosuccinate <=> 2-Oxoglutarate + CO2 (R00268, EC 1.1.1.42). Catalysed by isocitrate dehydrogenase: AB57_2919, AB57_2921. Alternatively: Isocitrate + NADP+ <=> 2-Oxoglutarate + CO2 + NADPH + H+ (R00267, EC 1.1.1.42). Catalysed by isocitrate dehydrogenase: AB57_2919, AB57_2921.

## Proline biosynthesis, glutamate => proline (module M00015, complete in this genome)
1) L-Glutamate => L-Glutamyl 5-phosphate. ATP + L-Glutamate <=> ADP + L-Glutamyl 5-phosphate (R00239, EC 2.7.2.11). Catalysed by glutamate 5-kinase: AB57_2940.
2) L-Glutamyl 5-phosphate => L-Glutamate 5-semialdehyde. L-Glutamate 5-semialdehyde + Orthophosphate + NADP+ <=> L-Glutamyl 5-phosphate + NADPH + H+ (R03313, EC 1.2.1.41). Catalysed by glutamate-5-semialdehyde dehydrogenase: AB57_0592.
3) L-Glutamate 5-semialdehyde => (S)-1-Pyrroline-5-carboxylate. L-Glutamate 5-semialdehyde <=> (S)-1-Pyrroline-5-carboxylate + H2O (R03314). Non-enzymatic.
4) (S)-1-Pyrroline-5-carboxylate => L-Proline. L-Proline + NADP+ <=> (S)-1-Pyrroline-5-carboxylate + NADPH + H+ (R01251, EC 1.5.1.2). Catalysed by pyrroline-5-carboxylate reductase: AB57_0713, AB57_1369.

## Arginine biosynthesis, ornithine => arginine (module M00844, complete in this genome)
1) Carbamoyl phosphate + L-Ornithine => L-Citrulline. Carbamoyl phosphate + L-Ornithine <=> Orthophosphate + L-Citrulline (R01398, EC 2.1.3.3). Catalysed by ornithine carbamoyltransferase: AB57_2326.
2) L-Citrulline + L-Aspartate => N-(L-Arginino)succinate. ATP + L-Citrulline + L-Aspartate <=> AMP + Diphosphate + N-(L-Arginino)succinate (R01954, EC 6.3.4.5). Catalysed by argininosuccinate synthase: AB57_1152.
3) N-(L-Arginino)succinate => L-Arginine + Fumarate. N-(L-Arginino)succinate <=> Fumarate + L-Arginine (R01086, EC 4.3.2.1). Catalysed by argininosuccinate lyase: AB57_0347.

## Cysteine biosynthesis, serine => cysteine (module M00021, complete in this genome)
1) L-Serine => O-Acetyl-L-serine. L-Serine + Acetyl-CoA <=> O-Acetyl-L-serine + CoA (R00586, EC 2.3.1.30). Catalysed by serine O-acetyltransferase: AB57_1640, AB57_1694.
2) O-Acetyl-L-serine + Hydrogen sulfide => L-Cysteine. O-Acetyl-L-serine + Hydrogen sulfide <=> L-Cysteine + Acetate (R00897, EC 2.5.1.47). Catalysed by cysteine synthase: AB57_0213.

## Methionine biosynthesis, aspartate => homoserine => methionine (module M00017, partly present)
1) L-Aspartate => 4-Phospho-L-aspartate. Reaction R00480 (AB57_1224), as in step 1 of module M00016.
2) 4-Phospho-L-aspartate => L-Aspartate 4-semialdehyde. Reaction R02291 (AB57_0507), as in step 2 of module M00016.
3) L-Aspartate 4-semialdehyde => L-Homoserine. Reaction R01773 (AB57_0328, AB57_1939), as in step 3 of module M00018. Alternatively: Reaction R01775 (AB57_0328, AB57_1939), as in step 3 of module M00018.
4) L-Homoserine => O-Succinyl-L-homoserine. Succinyl-CoA + L-Homoserine <=> CoA + O-Succinyl-L-homoserine (R01777, EC 2.3.1.46). Catalysed by homoserine O-acetyltransferase/O-succinyltransferase: AB57_0575.
5) O-Succinyl-L-homoserine => L-Cystathionine. Reaction R03260. No gene is listed for this step.
6) From the product of step 3: L-Homoserine => O-Phospho-L-homoserine. Reaction R01771 (AB57_3275, AB57_3692), as in step 4 of module M00018.
7) O-Phospho-L-homoserine => L-Cystathionine. Reaction R13363. No gene is listed for this step.
8) L-Cystathionine => L-Homocysteine. L-Cystathionine + H2O <=> L-Homocysteine + Ammonia + Pyruvate (R01286, EC 4.4.1.13). Catalysed by cysteine-S-conjugate beta-lyase: AB57_3533.
9) L-Homocysteine => L-Methionine. 5-Methyltetrahydrofolate + L-Homocysteine <=> Tetrahydrofolate + L-Methionine (R00946, EC 2.1.1.13). Catalysed by 5-methyltetrahydrofolate--homocysteine methyltransferase: AB57_1048. Alternatively: 5-Methyltetrahydropteroyltri-L-glutamate + L-Homocysteine <=> Tetrahydropteroyltri-L-glutamate + L-Methionine (R04405, EC 2.1.1.14). Catalysed by 5-methyltetrahydropteroyltriglutamate--homocysteine methyltransferase: AB57_0782.

## Glycolysis, core module involving three-carbon compounds (module M00002, partly present)
1) Glycerone phosphate <=> D-Glyceraldehyde 3-phosphate. D-Glyceraldehyde 3-phosphate <=> Glycerone phosphate (R01015, EC 5.3.1.1). Catalysed by triosephosphate isomerase (TIM): AB57_0411.
2) D-Glyceraldehyde 3-phosphate <=> 3-Phospho-D-glyceroyl phosphate. D-Glyceraldehyde 3-phosphate + Orthophosphate + NAD+ <=> 3-Phospho-D-glyceroyl phosphate + NADH + H+ (R01061, EC 1.2.1.12). Catalysed by glyceraldehyde 3-phosphate dehydrogenase (phosphorylating): AB57_1312, AB57_2944.
3) 3-Phospho-D-glyceroyl phosphate <=> 3-Phospho-D-glycerate. ATP + 3-Phospho-D-glycerate <=> ADP + 3-Phospho-D-glyceroyl phosphate (R01512, EC 2.7.2.3). Catalysed by phosphoglycerate kinase: AB57_1787.
4) 3-Phospho-D-glycerate <=> 2-Phospho-D-glycerate. 2-Phospho-D-glycerate <=> 3-Phospho-D-glycerate (R01518, EC 5.4.2.12). Catalysed by 2,3-bisphosphoglycerate-independent phosphoglycerate mutase: AB57_0321.
5) 2-Phospho-D-glycerate <=> Phosphoenolpyruvate. 2-Phospho-D-glycerate <=> Phosphoenolpyruvate + H2O (R00658, EC 4.2.1.11). Catalysed by enolase 1/2/3: AB57_2230.
6) Phosphoenolpyruvate => Pyruvate. Reaction R00200. No gene is listed for this step.

## Tyrosine biosynthesis, chorismate => HPP => tyrosine (module M00025, partly present)
1) Chorismate => Prephenate. Reaction R01715 (AB57_2416, AB57_2631), as in step 1 of module M00024.
2) Prephenate => 3-(4-Hydroxyphenyl)pyruvate. Prephenate + NAD+ <=> 3-(4-Hydroxyphenyl)pyruvate + CO2 + NADH + H+ (R01728, EC 1.3.1.12). Catalysed by cyclohexadieny/prephenate dehydrogenase / 3-phosphoshikimate 1-carboxyvinyltransferase: AB57_2630.
3) 3-(4-Hydroxyphenyl)pyruvate => L-Tyrosine. L-Tyrosine + 2-Oxoglutarate <=> 3-(4-Hydroxyphenyl)pyruvate + L-Glutamate (R00734, EC 2.6.1.1, 2.6.1.57, 2.6.1.9). Catalysed by aspartate aminotransferase: AB57_2951; histidinol-phosphate aminotransferase: AB57_0737; aromatic-amino-acid transaminase: AB57_0120.

## Isoleucine biosynthesis, pyruvate => 2-oxobutanoate (module M00535, partly present)
1) Pyruvate => (R)-2-Methylmalate. Reaction R07399. No gene is listed for this step.
2) (R)-2-Methylmalate => 2-Methylmaleate. (R)-2-Methylmalate <=> 2-Methylmaleate + H2O (R03896, EC 4.2.1.35). Catalysed by 3-isopropylmalate/(R)-2-methylmalate dehydratase large subunit: AB57_0494; 3-isopropylmalate/(R)-2-methylmalate dehydratase small subunit: AB57_0495.
3) 2-Methylmaleate => D-erythro-3-Methylmalate. 2-Methylmaleate + H2O <=> D-erythro-3-Methylmalate (R03898, EC 4.2.1.35). Catalysed by 3-isopropylmalate/(R)-2-methylmalate dehydratase large subunit: AB57_0494; 3-isopropylmalate/(R)-2-methylmalate dehydratase small subunit: AB57_0495.
4) D-erythro-3-Methylmalate => 2-Oxobutanoate. 2-Oxobutanoate + CO2 + NADH + H+ <=> D-erythro-3-Methylmalate + NAD+ (R00994, EC 1.1.1.85). Catalysed by 3-isopropylmalate dehydrogenase: AB57_0497.

## Further reactions
  L-Threonine => 2-Oxobutanoate. L-Threonine <=> 2-Oxobutanoate + Ammonia (R00996, EC 4.3.1.19). Catalysed by threonine dehydratase: AB57_2252, AB57_3292.
  L-Methionine => S-Adenosyl-L-methionine. Orthophosphate + Diphosphate + S-Adenosyl-L-methionine <=> ATP + L-Methionine + H2O (R00177, EC 2.5.1.6). Catalysed by S-adenosylmethionine synthetase: AB57_1761.
  S-Adenosyl-L-homocysteine => S-Ribosyl-L-homocysteine. S-Adenosyl-L-homocysteine + H2O <=> S-Ribosyl-L-homocysteine + Adenine (R00194, EC 3.2.2.9). Catalysed by adenosylhomocysteine nucleosidase: AB57_0064, AB57_0832.
  D-Fructose 1,6-bisphosphate <=> D-Glyceraldehyde 3-phosphate. D-Fructose 1,6-bisphosphate <=> Glycerone phosphate + D-Glyceraldehyde 3-phosphate (R01068, EC 4.1.2.13). Catalysed by fructose-bisphosphate aldolase, class II: AB57_1789.
  L-Arogenate => L-Phenylalanine. L-Arogenate <=> L-Phenylalanine + H2O + CO2 (R00691, EC 4.2.1.51). Catalysed by chorismate mutase / prephenate dehydratase: AB57_2631.
  D-Ribose 5-phosphate => 5-Phospho-alpha-D-ribose 1-diphosphate. ATP + D-Ribose 5-phosphate <=> AMP + 5-Phospho-alpha-D-ribose 1-diphosphate (R01049, EC 2.7.6.1). Catalysed by ribose-phosphate pyrophosphokinase: AB57_0882, AB57_2115.
  L-Aspartate 4-semialdehyde => L-2,4-Diaminobutanoate. L-Glutamate + L-Aspartate 4-semialdehyde <=> 2-Oxoglutarate + L-2,4-Diaminobutanoate (R06977, EC 2.6.1.76). Catalysed by diaminobutyrate-2-oxoglutarate transaminase: AB57_2881.
  3-Methyl-2-oxobutanoic acid => alpha-Isopropylmalate. alpha-Isopropylmalate + CoA <=> Acetyl-CoA + 3-Methyl-2-oxobutanoic acid + H2O (R01213, EC 2.3.3.13). Catalysed by 2-isopropylmalate synthase: AB57_0576.
  alpha-Isopropylmalate => (2R,3S)-3-Isopropylmalate. (2R,3S)-3-Isopropylmalate <=> alpha-Isopropylmalate (R10170, EC 4.2.1.33). Catalysed by 3-isopropylmalate/(R)-2-methylmalate dehydratase large subunit: AB57_0494; 3-isopropylmalate/(R)-2-methylmalate dehydratase small subunit: AB57_0495.
  (2R,3S)-3-Isopropylmalate => 4-Methyl-2-oxopentanoate. (2R,3S)-3-Isopropylmalate + NAD+ <=> 4-Methyl-2-oxopentanoate + CO2 + NADH + H+ (R10052, EC 1.1.1.85). Catalysed by 3-isopropylmalate dehydrogenase: AB57_0497.
  L-Aspartate <=> Oxaloacetate. L-Aspartate + 2-Oxoglutarate <=> Oxaloacetate + L-Glutamate (R00355, EC 2.6.1.1). Catalysed by aspartate aminotransferase: AB57_2951.
  L-Glutamate => L-Glutamine. ATP + L-Glutamate + Ammonia <=> ADP + Orthophosphate + L-Glutamine (R00253, EC 6.3.1.2). Catalysed by glutamine synthetase: AB57_2783.
  L-Glutamine => L-Glutamate. 2 L-Glutamate + NADP+ <=> L-Glutamine + 2-Oxoglutarate + NADPH + H+ (R00114, EC 1.4.1.13). Catalysed by glutamate synthase (NADPH) large chain: AB57_3640; glutamate synthase (NADPH) small chain: AB57_3639.
  Glycine <=> L-Serine. 5,10-Methylenetetrahydrofolate + Glycine + H2O <=> Tetrahydrofolate + L-Serine (R00945, EC 2.1.2.1). Catalysed by glycine hydroxymethyltransferase: glyA (AB57_2665).
  L-Serine => Pyruvate. L-Serine <=> Pyruvate + Ammonia (R00220, EC 4.3.1.17, 4.3.1.19). Catalysed by L-serine dehydratase: AB57_1517; threonine dehydratase: AB57_2252, AB57_3292.
  2-Oxoglutarate <=> L-Glutamate. L-Alanine + 2-Oxoglutarate <=> Pyruvate + L-Glutamate (R00258, EC 2.6.1.2). Catalysed by alanine-synthesizing transaminase: AB57_1699.
  (S)-1-Pyrroline-5-carboxylate => L-Proline. L-Proline + NAD+ <=> (S)-1-Pyrroline-5-carboxylate + NADH + H+ (R01248, EC 1.5.1.2). Catalysed by pyrroline-5-carboxylate reductase: AB57_0713, AB57_1369.
  O-Phospho-L-serine => L-Cysteine. O-Phospho-L-serine + Hydrogen sulfide <=> L-Cysteine + Orthophosphate (R07274, EC 2.5.1.47). Catalysed by cysteine synthase: AB57_0213.
  O-Acetyl-L-serine => S-Sulfo-L-cysteine. O-Acetyl-L-serine + Thiosulfate <=> S-Sulfo-L-cysteine + Acetate (R03132, EC 2.5.1.144). Catalysed by S-sulfo-L-cysteine synthase (O-acetyl-L-serine-dependent): AB57_0680.
  L-Histidinol => L-Histidine. L-Histidinol + 2 NAD+ + H2O <=> L-Histidine + 2 NADH + 2 H+ (R01158, EC 1.1.1.23). Catalysed by histidinol dehydrogenase: AB57_0734.
  L-Leucine <=> 4-Methyl-2-oxopentanoate. L-Leucine + 2-Oxoglutarate <=> 4-Methyl-2-oxopentanoate + L-Glutamate (R01090, EC 2.6.1.42). Catalysed by branched-chain amino acid aminotransferase: AB57_3409.

## Modules complete in this genome
  Valine/isoleucine biosynthesis, pyruvate => valine / 2-oxobutanoate => isoleucine (M00019)
  Serine biosynthesis, glycerate-3P => serine (M00020)
  Cysteine biosynthesis, serine => cysteine (M00021)
  Shikimate pathway, phosphoenolpyruvate + erythrose-4P => chorismate (M00022)
  Tryptophan biosynthesis, chorismate => tryptophan (M00023)
  Phenylalanine biosynthesis, chorismate => phenylpyruvate => phenylalanine (M00024)
  Histidine biosynthesis, PRPP => histidine (M00026)
  Ornithine biosynthesis, glutamate => ornithine (M00028)
  Tyrosine biosynthesis, chorismate => arogenate => tyrosine (M00040)
  Citrate cycle, first carbon oxidation, oxaloacetate => 2-oxoglutarate (M00010)
  PRPP biosynthesis, ribose-5P => PRPP (M00005)
  Pentose phosphate pathway, non-oxidative phase, fructose-6P => ribose-5P (M00007)
  Proline biosynthesis, glutamate => proline (M00015)
  Lysine biosynthesis, succinyl-DAP pathway, aspartate => lysine (M00016)
  Threonine biosynthesis, aspartate => homoserine => threonine (M00018)
  Isoleucine biosynthesis, threonine => 2-oxobutanoate => isoleucine (M00570)
  Leucine biosynthesis, 2-oxoisovalerate => 2-oxoisocaproate (M00432)
  Arginine biosynthesis, ornithine => arginine (M00844)
